Propanoate metabolism in an organism or community that the file does not name
Subsystem of SRR9219963.asm1 (Gibbons-Lab/2021_microbiome_course_data), a genome-scale metabolic model of an organism or community that the file does not name. It holds 4 reactions and 2 genes.
The model file names no subsystems; reactions are grouped by the subsystem or pathway that their identifiers have in BiGG, VMH, KEGG or MetaCyc, so a group may be only a fragment of its pathway.

reaction | equation | compartment | EC | gene rule | PMID
APAT_1 | ATP + Propionate (n-C3:0) <=> Propionyladenylate + Diphosphate | cytosol | - | k141_142_5 | -
PACPT_1 | CoA + Propionyladenylate <=> AMP + Propanoyl-CoA | cytosol | - | k141_142_5 | -
PPCOAC: Propionyl-CoA carboxylase | ATP + Bicarbonate + Propanoyl-CoA => ADP + H+ + (S)-Methylmalonyl-CoA + Phosphate | cytosol | 6.4.1.3 | k141_44_34 | -
MMTSAO: (S)-Methylmalonate semialdehyde:NAD+ oxidoreductase (CoA-propanoylating) | CoA + (S)-Methylmalonate semialdehyde + NAD+ => CO2 + NADH + Propanoyl-CoA | cytosol | 1.2.1.27 | - | -

Genes: k141_142_5, k141_44_34